# Monobactam biosynthesis - Xanthomonas sp. GW
KEGG pathway xag00261
Organism: Xanthomonas sp. GW (Prokaryotes > Bacteria > other Gammaproteobacteria > Xanthomonas)
Derived from the reference map by orthology, which does not show that the pathway is active here.
Class: Metabolism > Biosynthesis of other secondary metabolites

Monobactams are beta-lactam antibiotics containing a monocyclic beta-lactam nucleus, which is structurally different from penicillin and cephalosporin core structures with another fused ring. This diagram shows biosynthesis of nocardicin A, a naturally occurring monobactam, via the pentapeptide formed by condensation of L-4-hydroxyphenylglycine (L-pHPG), L-arginine and L-serine. Other naturally occurring monobactams are also shown but the biosynthetic pathway is not yet fully characterized. Sulfazecin and other 3-aminomonobactamic acid derivatives are derived from serine or threonine, and tabtoxinine-beta-lactam is a phytotoxin. Aztreonam, a synthetic monobactam originally isolated as SQ 26,180 from Chromobacterium violaceum, is the first clinically used monobactam.

Reactions:
L-Aspartate => 4-Phospho-L-aspartate. ATP + L-Aspartate <=> ADP + 4-Phospho-L-aspartate (R00480, EC 2.7.2.4). Catalysed by bifunctional aspartokinase / homoserine dehydrogenase 1: HEP73_02447; bifunctional diaminopimelate decarboxylase / aspartate kinase: HEP73_01420.
Sulfate => Adenylyl sulfate. ATP + Sulfate <=> Diphosphate + Adenylyl sulfate (R00529, EC 2.7.7.4). Catalysed by bifunctional enzyme CysN/CysC: HEP73_01054; sulfate adenylyltransferase subunit 2: HEP73_01053.
Pyruvate + L-Aspartate 4-semialdehyde => (2S,4S)-4-Hydroxy-2,3,4,5-tetrahydrodipicolinate. L-Aspartate 4-semialdehyde + Pyruvate <=> (2S,4S)-4-Hydroxy-2,3,4,5-tetrahydrodipicolinate + H2O (R10147, EC 4.3.3.7). Catalysed by 4-hydroxy-tetrahydrodipicolinate synthase: dapA (HEP73_00658), HEP73_02493.
(2S,4S)-4-Hydroxy-2,3,4,5-tetrahydrodipicolinate => 2,3,4,5-Tetrahydrodipicolinate. 2,3,4,5-Tetrahydrodipicolinate + NAD+ + H2O <=> (2S,4S)-4-Hydroxy-2,3,4,5-tetrahydrodipicolinate + NADH + H+ (R04198, EC 1.17.1.8). Catalysed by 4-hydroxy-tetrahydrodipicolinate reductase: HEP73_02404.
(2S,4S)-4-Hydroxy-2,3,4,5-tetrahydrodipicolinate => 2,3,4,5-Tetrahydrodipicolinate. 2,3,4,5-Tetrahydrodipicolinate + NADP+ + H2O <=> (2S,4S)-4-Hydroxy-2,3,4,5-tetrahydrodipicolinate + NADPH + H+ (R04199, EC 1.17.1.8). Catalysed by 4-hydroxy-tetrahydrodipicolinate reductase: HEP73_02404.

Other genes on the map:
HEP73_02813: aspartate-semialdehyde dehydrogenase [K00133; EC 1.2.1.11]
